Eicosanoid metabolism in Homo sapiens
Subsystem of blankName (saracardoso/Metabolic_Models), a genome-scale metabolic model of Homo sapiens. It holds 30 reactions and 32 genes.

- arachidonate + O2 -> 12(R)-HPETE in the cytosol. MAR08545 (EC 1.13.11.-), encoded by ALOX12B. KEGG R07038; MetaNetX MNXR95778.
- (13E)-11alpha-hydroxy-9,15-dioxoprost-13-enoate + H+ + NADPH <-> NADP+ + prostaglandin E1 in the cytosol. MAR08546, encoded by DHRS4 or CBR1 or CBR3. KEGG R04552; MetaNetX MNXR96490.
- H2O + leukotriene C4 <-> glycine + leukotriene F4 in the cytosol. MAR08547, no gene assigned. Rhea 50743, 50740; MetaNetX MNXR101247.
- H2O + LTD4 <-> glycine + leukotriene E4 in the cytosol. MAR08552, no gene assigned. KEGG R05055; MetaNetX MNXR101249.
- H2O + leukotriene F4 -> glutamate + leukotriene E4 in the cytosol. MAR08549, no gene assigned. KEGG R05207; MetaNetX MNXR100135. Closed in the default model.
- GSH + leukotriene A4 -> leukotriene C4 in the endoplasmic reticulum. MAR08550 (EC 4.4.1.20), encoded by LTC4S. Rhea 17619, 17617; KEGG R03059; MetaNetX MNXR101248. Closed in the default model.
- H2O + leukotriene C4 -> glutamate + LTD4 in the endoplasmic reticulum. MAR08548 (EC 2.3.2.2), encoded by GGT5 or GGT1 or GGTLC2 or GGT7 or GGT2P or GGTLC1 or GGT6. KEGG R09875; MetaNetX MNXR100134. Closed in the default model.
- arachidonate + H+ + NADPH + O2 -> 12-hydroxy-arachidonate + H2O + NADP+ in the endoplasmic reticulum. MAR08554 (EC 1.14.14.1), encoded by CYP2F1. MetaNetX MNXR102289.
- arachidonate + H+ + NADPH + O2 -> 18-hydroxy-arachidonate + H2O + NADP+ in the endoplasmic reticulum. MAR08555 (EC 1.14.14.1), encoded by CYP4F8. MetaNetX MNXR102293.
- arachidonate + H+ + NADPH + O2 -> 10-HETE + H2O + NADP+ in the endoplasmic reticulum. MAR08556 (EC 1.14.14.1), encoded by CYP4F12. MetaNetX MNXR102290.
- arachidonate + H+ + NADPH + 2 O2 -> H2O + NADP+ + prostaglandin H2 in the cytosol. MAR08557 (EC 1.14.99.1), encoded by PTGS2 or PTGS1. MetaNetX MNXR102588. Closed in the default model.
- arachidonate + H+ + NADPH + 2 O2 -> H2O + NADP+ + prostaglandin H2 in the endoplasmic reticulum. MAR08558 (EC 1.14.99.1), encoded by PTGS2 or PTGS1. MetaNetX MNXR102588. Closed in the default model.
- prostaglandin D2 -> prostaglandin H2 in the endoplasmic reticulum. MAR08559 (EC 5.3.99.2), encoded by PTGDS or HPGDS. Rhea 10603, 10600; KEGG R02266; MetaNetX MNXR102533. Closed in the default model.
- prostaglandin E2 -> prostaglandin H2 in the endoplasmic reticulum. MAR08560 (EC 5.3.99.3), encoded by PTGES3 or PTGES2 or PTGES. Rhea 12896, 12893; KEGG R02265; MetaNetX MNXR102534. Closed in the default model.
- 20-OH-LTB4 + O2 -> 20-COOH-LTB4 + H+ + H2O in the endoplasmic reticulum. MAR08561, no gene assigned. MetaNetX MNXR102299. Closed in the default model.
- 20-OH-LTB4 + NADPH + 1.5 O2 -> 20-COOH-LTB4 + 2 H2O + NADP+ in the endoplasmic reticulum. Cytochrome P450 Leukotriene B4, no gene assigned. PMID 11160764, 2172735, 3001504. MetaNetX MNXR102299. Closed in the default model.
- prostaglandin E2 -> H2O + prostaglandin A2 in the mitochondria. RE2078M, no gene assigned. PMID 10200320, 234423. Rhea 50539, 50536; MetaNetX MNXR103605. Closed in the default model.
- 6,7-dihydro-5-oxo-12-epi-LTB4 + ATP + CoA <-> 5-oxo-12(R)-hydroxy-eicosa-(8E,10E,14Z)-trienoyl-CoA + AMP + PPi in the mitochondria. Long-Chain-Fatty-Acid- Coenzyme A Ligase (EC 6.2.1.3), encoded by ACSL4 or ACSL3 or ACSL1 or ACSL6 or ACSL5. PMID 9784915. MetaNetX MNXR103874.
- 6,7-dihydro-5-oxo-12-epi-LTB4 + ATP + CoA -> 5-oxo-12(R)-hydroxy-eicosa-(8E,10E,14Z)-trienoyl-CoA + AMP + PPi in the endoplasmic reticulum. Long-Chain-Fatty-Acid- Coenzyme A Ligase (EC 6.2.1.3), encoded by ACSL4 or ACSL3 or SLC27A2 or ACSL1 or ACSL6 or ACSL5. PMID 9784915. MetaNetX MNXR103874. Closed in the default model.
- 6,7-dihydro-5-oxo-12-epi-LTB4 + ATP + CoA <-> 5-oxo-12(R)-hydroxy-eicosa-(8E,10E,14Z)-trienoyl-CoA + AMP + PPi in the peroxisome. Long-Chain-Fatty-Acid- Coenzyme A Ligase (EC 6.2.1.3), encoded by ACSL4 or ACSL3 or SLC27A2 or ACSL1 or ACSL6 or ACSL5. PMID 9784915. MetaNetX MNXR103874.
- prostaglandin J2 -> delta-12-prostaglandin J2 in the endoplasmic reticulum. RE3421R, no gene assigned. PMID 11786541, 8521498. MetaNetX MNXR103894. Closed in the default model.
- 10,11-dihydro-12-epi-LTB4 + H+ + NADPH + O2 -> 20-OH-10,11-dihydro-LTB4 + H2O + NADP+ in the cytosol. Leukotriene-B4 20-Monooxygenase (EC 1.14.13.30), no gene assigned. PMID 8244977, 9862787. MetaNetX MNXR103902.
- H+ + NADPH + O2 + 10,11-dihydro-12-epi-LTB4 -> 20-OH-10,11-dihydro-LTB4 + H2O + NADP+ in the endoplasmic reticulum. Leukotriene-B4 20-Monooxygenase (EC 1.14.13.30), encoded by CYP4F22 or CYP4F2 or CYP4F3. PMID 8244977, 9862787. MetaNetX MNXR103902. Closed in the default model.
- 10,11-dihydro-12-epi-LTB4 + ATP + CoA <-> 10,11-dihydro-LTB4-CoA + AMP + PPi in the mitochondria. Long-Chain-Fatty-Acid- Coenzyme A Ligase (EC 6.2.1.3), encoded by ACSL4 or ACSL3 or ACSL1 or ACSL6 or ACSL5. PMID 9784915. MetaNetX MNXR103911.
- ATP + CoA + 10,11-dihydro-12-epi-LTB4 -> 10,11-dihydro-LTB4-CoA + AMP + PPi in the endoplasmic reticulum. Long-Chain-Fatty-Acid- Coenzyme A Ligase (EC 6.2.1.3), encoded by ACSL4 or ACSL3 or SLC27A2 or ACSL1 or ACSL6 or ACSL5. PMID 9784915. MetaNetX MNXR103911. Closed in the default model.
- 10,11-dihydro-12-epi-LTB4 + ATP + CoA -> 10,11-dihydro-LTB4-CoA + AMP + PPi in the peroxisome. Long-Chain-Fatty-Acid- Coenzyme A Ligase (EC 6.2.1.3), encoded by ACSL4 or ACSL3 or SLC27A2 or ACSL1 or ACSL6 or ACSL5. PMID 9784915. MetaNetX MNXR103911. Closed in the default model.
- 3 arachidonate + 5 H+ + 5 O2- -> 3 12-peroxy-(5Z,8Z,10E,14Z)-eicosatetraenoate + 4 H2O in the cytosol. RE3452C, no gene assigned. PMID 2123555.
- 15(S)-HPETE <-> 15(S)-HEPE + H2O in the cytosol. RE3490C (EC 3.1.2.2), no gene assigned. PMID 11034610. MetaNetX MNXR103924.
- NAD+ + prostaglandin F2alpha <-> H+ + NADH + 15-Keto-Prostaglandin F2A in the cytosol. Formation of 15-Keto-Prostaglandin F2A (EC 1.1.1.141, 1.1.1.196), encoded by HPGD. PMID 21962087.
- H2O + thromboxane A2 <-> thromboxane B2 in the cytosol. Formation of Thromboxane B2, no gene assigned. PMID 21962087. MetaNetX MNXR104982.